Butanoate metabolism in Escherichia coli 97 0007
Subsystem of AGORA2 Escherichia coli 97 0007, a genome-scale metabolic model of Escherichia coli 97 0007, version 2.01. It holds 8 reactions and 7 genes.

1. (S)-3-Hydroxybutanoyl-coa[c] 3-epimerase, EC 5.1.2.3
   (S)-3-hydroxybutanoyl-CoA(4-) <=> (R)-3-hydroxybutanoyl-CoA(4-)  (cytosol)
   Genes: (BD66_RS03000 or BD66_RS10770) or (BD66_RS10770 or BD66_RS03000)
   MetaNetX MNXR6494

2. Acetyl-CoA:acetoacetyl-CoA transferase, reversible, EC 2.8.3.8
   Acetoacetyl-CoA + Acetate <=> Acetoacetate + Acetyl-CoA  (cytosol)
   Genes: BD66_RS14090 and BD66_RS14090
   MetaNetX MNXR340

3. Acetyl-CoA:butyrate-CoA transferase, reversible, EC 2.8.3.8
   Acetate + Butanoyl-CoA <=> Acetyl-CoA + Butyrate  (cytosol)
   Genes: BD66_RS14090 and BD66_RS14090
   MetaNetX MNXR980

4. glutaryl-CoA dehydrogenase, EC 1.3.8.6
   FAD + glutaryl-CoA(5-) + H+ => crotonoyl-CoA(4-) + CO2 + FADH2  (cytosol)
   MetaNetX MNXR83034

5. acyl-CoA dehydrogenase (butanoyl-CoA), EC 1.3.8.1
   crotonoyl-CoA(4-) + H+ + NADH <=> Butanoyl-CoA + NAD+  (cytosol)
   Genes: BD66_RS21695
   MetaNetX MNXR410

6. malate decarboxylating oxidoreductase (decarboxylating), EC 1.1.1.83
   D-Malate + NAD+ => CO2 + NADH + Pyruvate  (cytosol)
   Genes: BD66_RS13545 and BD66_RS13545
   MetaNetX MNXR3382

7. succinate-semialdehyde dehydrogenase (NAD), reversible, EC 1.2.1.16, 1.2.1.24
   H2O + NAD+ + Succinic semialdehyde <=> 2 H+ + NADH + Succinate  (cytosol)
   Genes: BD66_RS14825
   MetaNetX MNXR4909

8. succinate-semialdehyde dehydrogenase (NADP), reversible, EC 1.2.1.16
   H2O + NADP+ + Succinic semialdehyde <=> 2 H+ + NADPH + Succinate  (cytosol)
   Genes: BD66_RS09305
   MetaNetX MNXR4910